AGORA2 Streptococcus pneumoniae GA58581: Terpenoid backbone biosynthesis
Organism: Streptococcus pneumoniae GA58581
9 reactions and 1 gene.

reaction | equation | compartment | EC | gene rule | PMID
1-deoxy-D-xylulose 5-phosphate synthase | Glyceraldehyde 3-phosphate + H+ + Pyruvate → CO2 + 1-deoxy-D-xylulose 5-phosphate | cytosol | 4.1.3.37 | - | -
1-deoxy-D-xylulose reductoisomerase | 1-deoxy-D-xylulose 5-phosphate + H+ + NADPH → 2-C-methyl-D-erythritol 4-phosphate + NADP+ | cytosol | 1.1.1.267 | - | -
2-C-methyl-D-erythritol 4-phosphate cytidylyltransferase | 2-C-methyl-D-erythritol 4-phosphate + CTP + H+ → 4-(cytidine 5-diphospho)-2-C-methyl-D-erythritol + Diphosphate | cytosol | 2.7.7.60 | CN59_RS07310 | -
4-(cytidine 5-diphospho)-2-C-methyl-D-erythritol kinase | 4-(cytidine 5-diphospho)-2-C-methyl-D-erythritol + ATP → 2-phospho-4-(cytidine 5-diphospho)-2-C-methyl-D-erythritol + ADP + H+ | cytosol | 2.7.1.148 | - | -
2-C-methyl-D-erythritol 2,4-cyclodiphosphate synthase | 2-phospho-4-(cytidine 5-diphospho)-2-C-methyl-D-erythritol → 2-C-methyl-D-erythritol 2,4-cyclodiphosphate + CMP | cytosol | 4.6.1.12 | - | -
2C-methyl-D-erythritol 2,4 cyclodiphosphate dehydratase | 2-C-methyl-D-erythritol 2,4-cyclodiphosphate + NADH → 1-hydroxy-2-methyl-2-(E)-butenyl 4-diphosphate + H2O + NAD+ | cytosol | 1.17.7.1 | - | -
1-hydroxy-2-methyl-2-(E)-butenyl 4-diphosphate reductase (dmpp) | 1-hydroxy-2-methyl-2-(E)-butenyl 4-diphosphate + H+ + NADH → Dimethylallyl diphosphate + H2O + NAD+ | cytosol | 1.17.1.2 | - | -
prenyl transferase | Farnesyl diphosphate + 4 Isopentenyl diphosphate → all-trans-Heptaprenyl diphosphate + 4 Diphosphate | cytosol | 2.5.1.30 | - | -
all-trans-Heptaprenyltransferase | all-trans-Heptaprenyl diphosphate + Isopentenyl diphosphate → all-trans-Octaprenyl diphosphate + Diphosphate | cytosol | 2.5.1.90 | - | -